2026092.4 (emmamglass/Gardnerella_Pangenome): Riboflavin metabolism
Organism: Bifidobacteriaceae bacterium GH005
4 reactions and 3 genes.
The model file names no subsystems; reactions are grouped by the subsystem or pathway that their identifiers have in BiGG, VMH, KEGG or MetaCyc, so a group may be only a fragment of its pathway.
The model names genes by KEGG entries, such as lbw:C3V36_08805. These are probably homologs, not this organism's own genes.

- 5-Amino-6--5-phosphoribitylaminouracil + H2O => 4--1-D-Ribitylamino-5-aminouracil + Phosphate in the cytosol. 5-amino-6-(5-phosphoribitylamino)uracil phosphatase (EC 3.1.3.-, 3.1.3.104), encoded by lbw:C3V36_08805.
- Riboflavin + ATP <=> ADP + FMN in the cytosol. ATP:riboflavin 5'-phosphotransferase (EC 2.7.1.26), encoded by gva:HMPREF0424_0288 or sbr:SY1_23010.
- ATP + FMN => FAD + PPi in the cytosol. ATP:FMN adenylyltransferase (EC 2.7.7.2), encoded by gva:HMPREF0424_0288 or sbr:SY1_23010.
- FAD + H2O => FMN + AMP + 2 H+ in the cytosol. FAD nucleotidohydrolase (EC 3.6.1.18, 3.6.1.9), no gene assigned.

Genes: lbw:C3V36_08805, gva:HMPREF0424_0288, sbr:SY1_23010